One subsystem of Path2Models BMID000000141093, a genome-scale metabolic model of Amycolatopsis mediterranei (strain U-32): 20 reactions and 24 genes.
The model assigns no subsystems; reactions are grouped by the KEGG pathway of their KEGG reaction, so a group may be only a fragment of its pathway. Arrows are two-way because the pipeline did not curate directions.

1. 4-(2-carboxyphenyl)-4-oxobutanoyl-CoA dehydratase (cyclizing), EC 4.1.3.36
   H2O + 1,4-dihydroxy-2-naphthoyl-CoA(4-) ⇌ H(+) + 4-(2'-carboxyphenyl)-4-oxobutyryl-CoA  (intracellular)
   Genes: AMED_0509 or MetaCyc_GCZN_514_MONOMER

2. O-Succinylbenzoate:CoA ligase (AMP-forming), EC 6.2.1.26
   diphosphate(3-) + AMP + 4-(2'-carboxyphenyl)-4-oxobutyryl-CoA ⇌ CoA + 2-succinatobenzoate + ATP  (intracellular)
   Genes: AMED_0508 or MetaCyc_GCZN_513_MONOMER

3. (1R,6R)-6-hydroxy-2-succinylcyclohexa-2,4-diene-1-carboxylate hydrolyase (2-succinylbenzoate-forming), EC 4.2.1.113
   2-succinatobenzoate + H2O ⇌ (1R,6R)-2-(3-carboxylatopropanoyl)-6-hydroxycyclohexa-2,4-diene-1-carboxylate  (intracellular)
   Genes: AMED_3459 or AMED_8551 or MetaCyc_GCZN_3446_MONOMER or MetaCyc_GCZN_8477_MONOMER

4. 2-succinyl-6-hydroxy-2,4-cyclohexadiene-1-carboxylate synthase, EC 4.2.99.20
   (1R,6R)-2-(3-carboxylatopropanoyl)-6-hydroxycyclohexa-2,4-diene-1-carboxylate + pyruvate ⇌ 2-succinyl-5-enolpyruvyl-6-hydroxy-3-cyclohexene-1-carboxylate  (intracellular)
   Genes: MetaCyc_GCZN_515_MONOMER

5. 2-succinyl-5-enolpyruvyl-6-hydroxy-3-cyclohexene-1-carboxylate synthase, EC 2.2.1.9
   H(+) + 2-oxoglutarate + isochorismate(2-) ⇌ CO(2) + 2-succinyl-5-enolpyruvyl-6-hydroxy-3-cyclohexene-1-carboxylate  (intracellular)
   Genes: AMED_0510 or MetaCyc_GCZN_515_MONOMER

6. 4-Hydroxyphenylpyruvate:oxygen oxidoreductase (hydroxylating,decarboxylating), EC 1.13.11.27
   CO(2) + homogentisate ⇌ 3-(4-hydroxyphenyl)pyruvate + dioxygen  (intracellular)
   Genes: AMED_4361 or AMED_8095 or MetaCyc_GCZN_4337_MONOMER or MetaCyc_GCZN_8025_MONOMER

7. L-tyrosine:2-oxoglutarate aminotransferase, EC 2.6.1.1, 2.6.1.5, 2.6.1.57, 2.6.1.9
   2-oxoglutarate + L-tyrosine zwitterion ⇌ 3-(4-hydroxyphenyl)pyruvate + L-glutamate  (intracellular)
   Genes: AMED_0272 or AMED_2252 or AMED_7051

8. 2-polyprenylphenol,NADPH:oxygen oxidoreductase (6-hydroxylating)
   H2O + NADP(+) + 2-Polyprenyl-6-hydroxyphenol ⇌ H(+) + dioxygen + 2-Polyprenylphenol + NADPH  (intracellular)
   Genes: AMED_2839

9. R04987, EC 1.14.13.-
   3-(all-trans-octaprenyl)benzene-1,2-diol + H2O + NADP(+) ⇌ H(+) + 2-octaprenylphenol + dioxygen + NADPH  (intracellular)
   Genes: AMED_2839

10. all-trans-polyprenyl diphosphate:1,4-dihydroxy-2-naphthoate polyprenyltransferase, EC 2.5.1.74
   1,4-dihydroxy-2-naphthoate + all-trans-Octaprenyl diphosphate ⇌ diphosphate(3-) + CO(2) + 2-Demethylmenaquinone  (intracellular)
   Genes: AMED_0506

11. S-adenosyl-L-methione:demethylmenaquinone methyltransferase, EC 2.1.1.163
   H(+) + S-adenosyl-L-homocysteine + Menaquinone ⇌ S-adenosyl-L-methionine + 2-Demethylmenaquinone  (intracellular)
   Genes: AMED_0518

12. R06859, EC 2.1.1.163
   H(+) + Phylloquinone + S-adenosyl-L-homocysteine ⇌ S-adenosyl-L-methionine + demethylphylloquinone  (intracellular)
   Genes: AMED_0518

13. R06858, EC 2.5.1.-
   1,4-dihydroxy-2-naphthoate + Phytyl diphosphate ⇌ diphosphate(3-) + CO(2) + demethylphylloquinone  (intracellular)
   Genes: AMED_0506

14. Polyisopentenylpyrolinate:4-hydroxybenzoate nonaprenyltransferase, EC 2.5.1.-, 2.5.1.39
   H(+) + diphosphate(3-) + 4-Hydroxy-3-polyprenylbenzoate ⇌ 4-hydroxybenzoate + all-trans-Polyprenyl diphosphate  (intracellular)
   Genes: AMED_3151

15. all-trans-octaprenyl-diphosphate:4-hydroxybenzoate 3-octaprenyltransferase, EC 2.5.1.-, 2.5.1.39
   4-hydroxybenzoate + all-trans-Octaprenyl diphosphate ⇌ diphosphate(3-) + 4-hydroxy-3-octaprenylbenzoate  (intracellular)
   Genes: AMED_3151

16. 4-Hydroxybenzoyl-CoA hydrolase, EC 3.1.2.23
   H2O + 4-hydroxybenzoyl-CoA(4-) ⇌ H(+) + CoA + 4-hydroxybenzoate  (intracellular)
   Genes: MetaCyc_GCZN_4915_MONOMER

17. R08774, EC 2.1.1.201
   S-adenosyl-L-homocysteine + 2-Polyprenyl-3-methyl-6-methoxy-1,4-benzoquinone ⇌ S-adenosyl-L-methionine + 2-Polyprenyl-6-methoxy-1,4-benzoquinone  (intracellular)
   Genes: AMED_0518

18. methyltransferase, EC 2.1.1.163, 2.1.1.201
   H(+) + S-adenosyl-L-homocysteine + 2-Octaprenyl-3-methyl-6-methoxy-1,4-benzoquinone ⇌ S-adenosyl-L-methionine + 6-methoxy-2-octaprenyl-1,4-benzoquinone  (intracellular)
   Genes: AMED_0518

19. chorismate hydroxymutase, EC 5.4.4.2, 5.4.99.6
   chorismate(2-) ⇌ isochorismate(2-)  (intracellular)
   Genes: AMED_8404 or MetaCyc_GCZN_8331_MONOMER

20. 1,4-dihydroxy-2-naphthoyl-CoA hydrolase, EC 3.1.2.28
   H2O + 1,4-dihydroxy-2-naphthoyl-CoA(4-) ⇌ H(+) + CoA + 1,4-dihydroxy-2-naphthoate  (intracellular)

Subsystem: Ubiquinone and other terpenoid-quinone biosynthesis